Cardiolipin Biosynthesis CL(20:2(11Z,14Z)/14:0/20:4(5Z,8Z,11Z,14Z)/16:0) (SMP0228959)

Organism: Homo sapiens
Category: Metabolite Pathway / Metabolic

Summary:
Cardiolipin (CL) is an important component of the inner mitochondrial membrane where it constitutes about 20% of the total lipid composition. It is essential for the optimal function of numerous enzymes that are involved in mitochondrial energy metabolism (Wikipedia). Cardiolipin biosynthesis occurs mainly in the mitochondria, but there also exists an alternative synthesis route for CDP-diacylglycerol that takes place in the endoplasmic reticulum. This second route may supplement this pathway. All membrane-localized enzymes are coloured dark green in the image. First, dihydroxyacetone phosphate (or glycerone phosphate) from glycolysis is used by the cytosolic enzyme glycerol-3-phosphate dehydrogenase [NAD(+)] to synthesize sn-glycerol 3-phosphate. Second, the mitochondrial outer membrane enzyme glycerol-3-phosphate acyltransferase esterifies an acyl-group to the sn-1 position of sn-glycerol 3-phosphate to form 1-acyl-sn-glycerol 3-phosphate (lysophosphatidic acid or LPA). Third, the enzyme 1-acyl-sn-glycerol-3-phosphate acyltransferase converts LPA into phosphatidic acid (PA or 1,2-diacyl-sn-glycerol 3-phosphate) by esterifying an acyl-group to the sn-2 position of the glycerol backbone. PA is then transferred to the inner mitochondrial membrane to continue cardiolipin synthesis. Fourth, magnesium-dependent phosphatidate cytidylyltransferase catalyzes the conversion of PA into CDP-diacylglycerol. Fifth, CDP-diacylglycerol--glycerol-3-phosphate 3-phosphatidyltransferase synthesizes phosphatidylglycerophosphate (PGP). Sixth, phosphatidylglycerophosphatase and protein-tyrosine phosphatase dephosphorylates PGP to form phosphatidylglycerol (PG). Last, cardiolipin synthase catalyzes the synthesis of cardiolipin by transferring a phosphatidyl group from a second CDP-diacylglycerol to PG. It requires a divalent metal cation cofactor.

Reactions among these elements:
1. Dihydroxyacetone phosphate + NADH => Glycerol 3-phosphate + NAD; catalyst: Glycerol-3-phosphate dehydrogenase [NAD(+)], cytoplasmic (GPD1)
2. Eicosadienoyl-CoA + Glycerol 3-phosphate => Coenzyme A + LysoPA(20:2(11Z,14Z)/0:0); catalyst: Glycerol-3-phosphate acyltransferase (GPAM)

Proteins:
Glycerol-3-phosphate dehydrogenase [NAD(+)], cytoplasmic (GPD1, P21695); 1-Acyl-sn-glycerol-3-phosphate acyltransferase epsilon (AGPAT5, Q9NUQ2); Phosphatidate cytidylyltransferase 2 (CDS2, O95674); CDP-diacylglycerol--glycerol-3-phosphate 3-phosphatidyltransferase, mitochondrial (PGS1, Q32NB8); Phosphatidylglycerophosphatase and protein-tyrosine phosphatase 1 (PTPMT1, Q8WUK0); Cardiolipin synthase (CRLS1, Q9UJA2); Glycerol-3-phosphate acyltransferase

Genes in the diagram:
GPAM

Metabolites:
CDP-DG(20:4(5Z,8Z,11Z,14Z)/16:0); Coenzyme A; Cytidine monophosphate; Cytidine triphosphate; Dihydroxyacetone phosphate; Eicosadienoyl-CoA; Glycerol 3-phosphate; Hydrogen Ion; LysoPA(20:2(11Z,14Z)/0:0); NAD; NADH; PA(20:2(11Z,14Z)/14:0); PG(16:0/16:0); Phosphate; Pyrophosphate; Tetradecanoyl-CoA ; Water

References:
PMID 16678169, PMID 21173190, PMID 22409430, PMID 16460752, PMID 24549054, PMID 7772607, PMID 14702039, PMID 17974005